Lactobacillus sp. wkB8 (Tjmoutinho/Lactobacillus): Pyruvate metabolism
Organism: Lactobacillus sp. wkB8
7 reactions and 9 genes.
The model file names no subsystems; reactions are grouped by the subsystem or pathway that their identifiers have in BiGG, VMH, KEGG or MetaCyc, so a group may be only a fragment of its pathway.

1. (R)-Lactate:ferricytochrome-c 2-oxidoreductase, EC 1.1.2.4
   2 Cytochrome c3+ + D-Lactate ⇌ Pyruvate + 2 H+ + 2 Cytochrome c2+  (cytosol)
   Genes: 1545702_._3_._peg_._421 or 1545702_._3_._peg_._93

2. Pyruvate:oxygen 2-oxidoreductase (phosphorylating), EC 1.2.3.3
   O2 + Phosphate + Pyruvate + H+ → CO2 + H2O2 + Acetylphosphate  (cytosol)
   Genes: 1545702_._3_._peg_._1765

3. (R)-Lactate:NAD+ oxidoreductase, EC 1.1.1.28
   NAD + D-Lactate ⇌ NADH + Pyruvate + H+  (cytosol)
   Genes: (1545702_._3_._peg_._421 or 1545702_._3_._peg_._93) or (1545702_._3_._peg_._421 or 1545702_._3_._peg_._93)

4. (S)-Lactate:ferricytochrome-c 2-oxidoreductase, EC 1.1.2.3
   2 Cytochrome c3+ + L-Lactate ⇌ Pyruvate + 2 H+ + 2 Cytochrome c2+  (cytosol)
   Genes: 1545702_._3_._peg_._1380 or 1545702_._3_._peg_._970

5. oxaloacetate carboxy-lyase (pyruvate-forming), EC 1.1.1.38, 1.1.1.40, 4.1.1.112
   Oxaloacetate + H+ → CO2 + Pyruvate  (cytosol)
   Genes: 1545702_._3_._peg_._909

6. (S)-malate:NAD+ oxidoreductase (decarboxylating), EC 1.1.1.38, 1.1.1.39
   NAD + L-Malate → NADH + CO2 + Pyruvate  (cytosol)
   Genes: 1545702_._3_._peg_._1606

7. (S)-lactate acetaldehyde-lyase (formate-forming), EC 4.1.2.36
   L-Lactate ⇌ Formate + Acetaldehyde  (cytosol)
   Genes: 1545702_._3_._peg_._122 or 1545702_._3_._peg_._60